Fatty Acid Degradation in Octadecabacter arcticus 238
Subsystem of KBase model GCF_000155735.2, a genome-scale metabolic model of Octadecabacter arcticus 238. It holds 5 reactions and 13 genes.
The model file names no subsystems; reactions are grouped by the subsystem or pathway that their identifiers have in BiGG, VMH, KEGG or MetaCyc, so a group may be only a fragment of its pathway.

reaction | equation | compartment | EC | gene rule | PMID
(S)-3-Hydroxybutanoyl-CoA:NAD+ oxidoreductase | NAD + (S)-3-Hydroxybutyryl-CoA <=> NADH + H+ + Acetoacetyl-CoA | cytosol | 1.1.1.211, 1.1.1.35 | OA238_RS18180 and OA238_RS29045 and OA238_RS05405 and OA238_RS29040 | -
Acetyl-CoA:acetyl-CoA C-acetyltransferase | 2 Acetyl-CoA <=> CoA + Acetoacetyl-CoA | cytosol | 2.3.1.9 | (OA238_RS23480 and OA238_RS00120 and OA238_RS18175 and OA238_RS28400) or (OA238_RS23480 and OA238_RS00120 and OA238_RS18175) | -
(S)-3-Hydroxybutanoyl-CoA 3-epimerase | (S)-3-Hydroxybutyryl-CoA <=> (R)-3-Hydroxybutanoyl-CoA | cytosol | 5.1.2.3 | OA238_RS18180 and OA238_RS29045 and OA238_RS29040 | -
(S)-3-Hydroxybutanoyl-CoA hydro-lyase | (S)-3-Hydroxybutyryl-CoA <=> H2O + Crotonyl-CoA | cytosol | 4.2.1.-, 4.2.1.17, 4.2.1.55 | OA238_RS29045 and OA238_RS07305 and OA238_RS06110 and OA238_RS10285 and OA238_RS29040 and OA238_RS06575 | -
Butanoyl-CoA:oxygen 2-oxidoreductase | Crotonyl-CoA + FADH2 => FAD + H+ + Butyryl-CoA | cytosol | 1.3.3.6, 1.3.8.1, 1.3.99.- | OA238_RS15825 | -